AGORA2 Staphylococcus aureus M0252: Glutamate metabolism
Organism: Staphylococcus aureus M0252
7 reactions and 8 genes.

- 1-Pyrroline-5-carboxylate + 2 H2O + NAD+ -> L-glutamate + H+ + NADH in the cytosol. 1-pyrroline-5-carboxylate dehydrogenase (EC 1.5.1.12), encoded by SY9_RS08055.
- ATP + L-glutamate + Ammonium -> ADP + L-glutamine + H+ + phosphate in the cytosol. Glutamine Synthetase (EC 6.3.1.2), encoded by 1157019.3.2201_18.peg.
- 2 L-glutamate + NADP+ <-> 2-Oxoglutarate + L-glutamine + H+ + NADPH in the cytosol. L-Glutamate:NADP+ oxidoreductase (transaminating) (EC 1.4.1.13), encoded by SY9_RS10975 and SY9_RS10980.
- 2-Oxoglutarate + D-alanine <-> D-Glutamate + Pyruvate in the cytosol. D-alanine transaminase (EC 2.6.1.21), encoded by SY9_RS04325.
- D-Glutamate <-> L-glutamate in the cytosol. glutamate racemase (EC 5.1.1.3), encoded by 1157019.3.2038.peg.
- 2-Oxoglutarate + L-glutamine + H+ + NADH -> 2 L-glutamate + NAD+ in the cytosol. glutamate synthase (NADH2) (EC 1.4.1.13), encoded by 1157019.3.1392_1.peg or 1157019.3.1393_2.peg.
- L-Glutamate 5-semialdehyde + H2O + NAD+ -> L-glutamate + 2 H+ + NADH in the cytosol. 1-pyrroline-5-carboxylate dehydrogenase (EC 1.5.1.12), encoded by SY9_RS08055.

Genes: SY9_RS04325, 1157019.3.2201_18.peg, SY9_RS10975, SY9_RS10980, 1157019.3.2038.peg, 1157019.3.1392_1.peg, 1157019.3.1393_2.peg, SY9_RS08055